A KEGG organism pathway
Organism: Rhodococcus sp. 11-3 (Prokaryotes > Bacteria > Actinomycetota > Rhodococcus)
Projected from a reference pathway through KEGG orthologs, so not all of it need apply to this organism.
Only part of this genome's gene assignments is listed here.

## Reactions
- 1-Hydroxymethylnaphthalene => 1-Naphthaldehyde. 1-Hydroxymethylnaphthalene + NAD+ <=> 1-Naphthaldehyde + NADH + H+ (R06917, EC 1.1.1.1). Catalysed by acetaldehyde dehydrogenase / alcohol dehydrogenase: adhE (KZJ41_15220).
- (2-Naphthyl)methanol => 2-Naphthaldehyde. (2-Naphthyl)methanol + NAD+ <=> 2-Naphthaldehyde + NADH + H+ (R06927, EC 1.1.1.1). Catalysed by acetaldehyde dehydrogenase / alcohol dehydrogenase: adhE.

The pathway described above: Naphthalene degradation - Rhodococcus sp. 11-3
KEGG pathway rhou00626
Class: Metabolism > Xenobiotics biodegradation and metabolism
